One subsystem of P2_D9 (Mvgnu/glyclact), a genome-scale metabolic model of an organism or community that the file does not name: 4 reactions and 4 genes.
The model file names no subsystems; reactions are grouped by the subsystem or pathway that their identifiers have in BiGG, VMH, KEGG or MetaCyc, so a group may be only a fragment of its pathway.

1. Acyl-CoA dehydrogenase (butanoyl-CoA), EC 1.3.1.44, 1.3.1.9, 1.3.99.2
   Crotonoyl-CoA + H+ + Nicotinamide adenine dinucleotide - reduced => Butanoyl-CoA + Nicotinamide adenine dinucleotide  (cytosol)
   Genes: EIOIGFPH_02351 or EIOIGFPH_02927
   KEGG R01171; MetaNetX MNXR95305

2. Acyl-CoA dehydrogenase (hexanoyl-CoA), EC 1.3.1.44
   H+ + Trans-Hex-2-enoyl-CoA + Nicotinamide adenine dinucleotide - reduced <=> Hexanoyl-CoA (n-C6:0CoA) + Nicotinamide adenine dinucleotide  (cytosol)
   MetaNetX MNXR95308

3. Fatty acid  CoA ligase  tetradecanoate
   ATP + Coenzyme A + Tetradecanoate (n-C14:0) => AMP + Diphosphate + Tetradecanoyl-CoA (n-C14:0CoA)  (cytosol)
   Genes: EIOIGFPH_00034 or EIOIGFPH_03728
   MetaNetX MNXR99145

4. 3 hydroxyacyl CoA dehydratase  3 hydroxybutanoyl CoA
   (S)-3-Hydroxybutanoyl-CoA <=> (R)-3-Hydroxybutyryl-CoA  (cytosol)

Genes: EIOIGFPH_02351, EIOIGFPH_02927, EIOIGFPH_00034, EIOIGFPH_03728

Subsystem: Fatty Acid Degradation